Sulfur metabolism in an organism or community that the file does not name
Subsystem of SRR9206366.asm1 (Gibbons-Lab/2021_microbiome_course_data), a genome-scale metabolic model of an organism or community that the file does not name. It holds 3 reactions and 1 gene.
The model file names no subsystems; reactions are grouped by the subsystem or pathway that their identifiers have in BiGG, VMH, KEGG or MetaCyc, so a group may be only a fragment of its pathway.

reaction | equation | compartment | EC | gene rule | PMID
Adenosine 5'-phosphosulfate reductase; | Adenosine 5'-phosphosulfate + Reduced thioredoxin -> AMP + 2 H+ + Sulfite + Oxidized thioredoxin | cytosol | 1.8.4.10 | k141_61_190 | -
FMNH2 dependent monooxygenase  pentanesulfonate | Reduced FMN + O2 + Pentanesulfonate -> FMN C17H19N4O9P + H2O + H+ + Pentanal + Sulfite | cytosol | - | - | -
Metanesulfonate reductase  NADPH2 | Methanethiol + 3 H2O + 3 NADP+ <-> 4 H+ + Methanesulfonate + 3 NADPH | cytosol | 1.8.2.2 | - | -